# Cardiolipin Biosynthesis CL(18:3(9Z,12Z,15Z)/20:1(11Z)/22:0/22:0) (SMP0082150, PW083166)

Organism: Arabidopsis thaliana
Category: Metabolite Pathway / Metabolic

## Reactions
1. NADH + Dihydroxyacetone phosphate + Hydrogen Ion => NAD + Glycerol 3-phosphate; enzyme: Glycerol-3-phosphate dehydrogenase [NAD(+)], chloroplastic (DHAPRD)
2. alpha-Linolenoyl-CoA + Glycerol 3-phosphate => Coenzyme A + LPA(18:3(9Z,12Z,15Z)/0:0); enzyme: glycerol-3-phosphate acyltransferase 1 (GPAT1)
3. Gondoyl-CoA + LPA(18:3(9Z,12Z,15Z)/0:0) => Coenzyme A + PA(18:3(9Z,12Z,15Z)/20:1(11Z)); enzyme: 1-acyl-sn-glycerol-3-phosphate acyltransferase 3 (LPAT3)
4. Transport: PA(18:3(9Z,12Z,15Z)/20:1(11Z)) [Mitochondrial Outer Membrane] => PA(18:3(9Z,12Z,15Z)/20:1(11Z)) [Mitochondrial Inner Membrane]
5. PA(18:3(9Z,12Z,15Z)/20:1(11Z)) + Cytidine triphosphate => CDP-DG(18:3(9Z,12Z,15Z)/20:1(11Z)) + Pyrophosphate; enzyme: Phosphatidate cytidylyltransferase 1 (CDS1); EC 2.7.7.41
6. CDP-DG(18:3(9Z,12Z,15Z)/20:1(11Z)) + Glycerol 3-phosphate => PGP(18:3(9Z,12Z,15Z)/20:1(11Z)) + Cytidine monophosphate; enzyme: CDP-diacylglycerol--glycerol-3-phosphate 3-phosphatidyltransferase 1, chloroplastic (PGP1); EC 2.7.8.5
7. PGP(18:3(9Z,12Z,15Z)/20:1(11Z)) + Water => PG(18:3(9Z,12Z,15Z)/20:1(11Z)) + Phosphate; enzyme: Putative dual specificity protein phosphatase DSP8 (AT2G35680)
8. PG(18:3(9Z,12Z,15Z)/20:1(11Z)) + CDP-DG(22:0/22:0) => Cytidine monophosphate + CL(18:3(9Z,12Z,15Z)/20:1(11Z)/22:0/22:0); enzyme: Cardiolipin synthase (CMP-forming), mitochondrial (CLS)

## Linked pathways
Glycolysis via Dihydroxyacetone phosphate

## Proteins
Cardiolipin synthase (CMP-forming), mitochondrial (CLS, Q93YW7); Phosphatidate cytidylyltransferase 1 (CDS1, O04928); 1-acyl-sn-glycerol-3-phosphate acyltransferase 3 (LPAT3, Q9SYC8); Putative dual specificity protein phosphatase DSP8 (AT2G35680, Q9ZQP1); glycerol-3-phosphate acyltransferase 1 (GPAT1, Q9SHJ5); CDP-diacylglycerol--glycerol-3-phosphate 3-phosphatidyltransferase 1, chloroplastic (PGP1, O80952); Glycerol-3-phosphate dehydrogenase [NAD(+)] 1, chloroplastic (DHAPRD, Q9SCX9)

## Metabolites
CDP-DG(18:3(9Z,12Z,15Z)/20:1(11Z)); CDP-DG(22:0/22:0); CL(18:3(9Z,12Z,15Z)/20:1(11Z)/22:0/22:0); Coenzyme A; Cytidine monophosphate; Cytidine triphosphate; Dihydroxyacetone phosphate; Glycerol 3-phosphate; Gondoyl-CoA; Hydrogen Ion; LPA(18:3(9Z,12Z,15Z)/0:0); NAD; NADH; PA(18:3(9Z,12Z,15Z)/20:1(11Z)); PG(18:3(9Z,12Z,15Z)/20:1(11Z)); PGP(18:3(9Z,12Z,15Z)/20:1(11Z)); Phosphate; Pyrophosphate; Water; alpha-Linolenoyl-CoA

## Summary
Cardiolipin (CL) is an important component of the inner mitochondrial membrane, and it is essential for the optimal function of numerous enzymes that are involved in mitochondrial energy metabolism (Wikipedia). Cardiolipin biosynthesis occurs mainly in the mitochondria. All membrane-localized enzymes are coloured dark green in the image. First, dihydroxyacetone phosphate (or glycerone phosphate) from glycolysis is used by the chloroplastic enzyme glycerol-3-phosphate dehydrogenase [NAD(+)] to synthesize sn-glycerol 3-phosphate. Second, the mitochondrial enzyme glycerol-3-phosphate acyltransferase esterifies an acyl-group to the sn-1 position of sn-glycerol 3-phosphate to form 1-acyl-sn-glycerol 3-phosphate (lysophosphatidic acid or LPA). Third, the enzyme 1-acyl-sn-glycerol-3-phosphate acyltransferase converts LPA into phosphatidic acid (PA or 1,2-diacyl-sn-glycerol 3-phosphate) by esterifying an acyl-group to the sn-2 position of the glycerol backbone. PA is then transferred to the inner mitochondrial membrane to continue cardiolipin synthesis. Fourth, magnesium-dependent phosphatidate cytidylyltransferase catalyzes the conversion of PA into CDP-diacylglycerol. Fifth, CDP-diacylglycerol--glycerol-3-phosphate 3-phosphatidyltransferase synthesizes phosphatidylglycerophosphate (PGP). Sixth, phosphatidylglycerophosphatase and protein-tyrosine phosphatase dephosphorylates PGP to form phosphatidylglycerol (PG). Last, cardiolipin synthase catalyzes the synthesis of cardiolipin by transferring a phosphatidyl group from a second CDP-diacylglycerol to PG. It requires a divalent metal cation cofactor.

## References
PMID 22409430, PMID 22303259, PMID 9628582, PMID 27862469, PMID 14593172, PMID 12897259, PMID 11130712, PMID 14993207, PMID 9085581, PMID 12068104, PMID 10617197